One subsystem of Lactobacillus plantarum strain AG30 (Tjmoutinho/Lactobacillus), a genome-scale metabolic model of Lactiplantibacillus plantarum: 3 reactions and 2 genes.
The model file names no subsystems; reactions are grouped by the subsystem or pathway that their identifiers have in BiGG, VMH, KEGG or MetaCyc, so a group may be only a fragment of its pathway.

1. rxn03366, EC 1.2.1.-
   H2O + NADP + 5-(2'-Formylethyl)-4,6-dihydroxypicolinate <=> NADPH + 2 H+ + 5-(2'-Carboxyethyl)-4,6-dihydroxypicolinate  (cytosol)
   Genes: 1590_._141_._peg_._2656

2. rxn03365, EC 1.2.1.-
   H2O + NAD + 5-(2'-Formylethyl)-4,6-dihydroxypicolinate <=> NADH + 2 H+ + 5-(2'-Carboxyethyl)-4,6-dihydroxypicolinate  (cytosol)
   Genes: 1590_._141_._peg_._2656

3. Indole-3-acetamide amidohydrolase, EC 3.5.1.4
   H2O + Indole-3-acetamide => NH3 + Indoleacetate  (cytosol)
   Genes: 1590_._141_._peg_._1368

Subsystem: Tryptophan metabolism